KBase model GCF_000023885.1: Inorganic Ion Transport and Metabolism
Organism: Slackia heliotrinireducens DSM 20476
8 reactions and 15 genes.
The model file names no subsystems; reactions are grouped by the subsystem or pathway that their identifiers have in BiGG, VMH, KEGG or MetaCyc, so a group may be only a fragment of its pathway.

1. nitrite transport in via proton symport, reversible (rxn05625_c0)
   H+ [extracellular space] + Nitrite [extracellular space] <=> H+ [cytosol] + Nitrite [cytosol]
   Genes: SHEL_RS11850

2. Cadmium-translocating P-type ATPase (rxn05516_c0), EC 3.6.3.3, 3.6.3.46, 3.A.3.-.-
   H2O [cytosol] + ATP [cytosol] + Cd2+ [cytosol] => ADP [cytosol] + Phosphate [cytosol] + H+ [cytosol] + Cd2+ [extracellular space]
   Genes: SHEL_RS02895 and SHEL_RS00635 and SHEL_RS03275 and SHEL_RS10665

3. iron (II) transport via ABC system (rxn05555_c0)
   H2O [cytosol] + ATP [cytosol] + Fe2+ [extracellular space] => ADP [cytosol] + Phosphate [cytosol] + H+ [cytosol] + Fe2+ [cytosol]
   Genes: SHEL_RS07875 and SHEL_RS09830 and SHEL_RS08675

4. phosphate-transporting ATPase (rxn05145_c0), EC 3.6.3.27, 3.A.1.7.-, 7.3.2.1
   H2O [cytosol] + ATP [cytosol] + Phosphate [extracellular space] <=> ADP [cytosol] + 2 Phosphate [cytosol] + H+ [cytosol]
   Genes: SHEL_RS13845 and SHEL_RS13835 and SHEL_RS13850 and SHEL_RS13840

5. zinc transport via ABC system (rxn05150_c0), EC 3.A.1.15.-, 7.2.2.s
   H2O [cytosol] + ATP [cytosol] + Zn2+ [extracellular space] => ADP [cytosol] + Phosphate [cytosol] + Zn2+ [cytosol] + H+ [cytosol]
   Genes: SHEL_RS08935 and SHEL_RS08945 and SHEL_RS08940

6. ATP phosphohydrolase (ferric-ion-transporting) (rxn05195_c0), EC 3.6.3.30, 7.2.2.e
   H2O [cytosol] + ATP [cytosol] + fe3 [extracellular space] => ADP [cytosol] + Phosphate [cytosol] + H+ [cytosol] + fe3 [cytosol]

7. Mercury (Hg+2) ABC transporter (rxn10343_c0)
   H2O [cytosol] + ATP [cytosol] + Hg2+ [cytosol] => ADP [cytosol] + Phosphate [cytosol] + H+ [cytosol] + Hg2+ [extracellular space]
   Genes: SHEL_RS02895 and SHEL_RS03275 and SHEL_RS00635 and SHEL_RS10665

8. Hydrogen sulfide oxidation (rxn08688_c0)
   Sulfate + H+ => 2 O2 + H2S  (cytosol)